Valine, leucine and isoleucine biosynthesis in Porphyromonas gingivalis (strain ATCC BAA-308 / W83)
Subsystem of Path2Models BMID000000141552, a genome-scale metabolic model of Porphyromonas gingivalis (strain ATCC BAA-308 / W83). It holds 10 reactions and 3 genes.
The model assigns no subsystems; reactions are grouped by the KEGG pathway of their KEGG reaction, so a group may be only a fragment of its pathway. Arrows are two-way because the pipeline did not curate directions.

1. L-Valine:pyruvate aminotransferase, EC 2.6.1.66
   3-methyl-2-oxobutanoate + L-alanine zwitterion <-> L-valine zwitterion + pyruvate  (intracellular)
   Genes: PG1290

2. pyruvate:2-oxobutanoate acetaldehydetransferase (decarboxylating), EC 2.2.1.6, 4.1.3.18
   H(+) + 2-oxobutanoate + pyruvate <-> (S)-2-hydroxy-2-ethyl-3-oxobutanoate + CO(2)  (intracellular)

3. L-Valine:2-oxoglutarate aminotransferase, EC 2.6.1.42, 2.6.1.6
   3-methyl-2-oxobutanoate + L-glutamate <-> L-valine zwitterion + 2-oxoglutarate  (intracellular)
   Genes: PG1290 or MetaCyc_GHX8_1171_MONOMER

4. L-Isoleucine:2-oxoglutarate aminotransferase, EC 2.6.1.42, 2.6.1.67
   2-oxoglutarate + L-isoleucine zwitterion <-> (S)-3-methyl-2-oxovalerate + L-glutamate  (intracellular)
   Genes: PG1290 or MetaCyc_GHX8_1171_MONOMER

5. L-Isoleucine:NAD+ oxidoreductase(deaminating), EC 1.4.1.9
   H2O + L-isoleucine zwitterion + NAD(+) <-> H(+) + NADH(2-) + NH4(+) + (S)-3-methyl-2-oxovalerate  (intracellular)
   Genes: PG1290

6. (R)-2,3-Dihydroxy-3-methylpentanoate hydro-lyase, EC 4.2.1.9
   H2O + (S)-3-methyl-2-oxovalerate <-> (2R,3R)-2,3-dihydroxy-3-methylpentanoate  (intracellular)

7. L-leucine:NAD+ oxidoreductase (deaminating), EC 1.4.1.9
   H(+) + NADH(2-) + NH4(+) + 4-methyl-2-oxopentanoate <-> L-leucine zwitterion + H2O + NAD(+)  (intracellular)
   Genes: PG1290

8. L-Leucine:2-oxoglutarate aminotransferase, EC 2.6.1.42, 2.6.1.6, 2.6.1.67
   4-methyl-2-oxopentanoate + L-glutamate <-> L-leucine zwitterion + 2-oxoglutarate  (intracellular)
   Genes: PG1290 or MetaCyc_GHX8_1171_MONOMER

9. L-Valine:NAD+ oxidoreductase(deaminating), EC 1.4.1.23, 1.4.1.9
   H(+) + NADH(2-) + NH4(+) + 3-methyl-2-oxobutanoate <-> L-valine zwitterion + H2O + NAD(+)  (intracellular)
   Genes: PG1290

10. L-threonine ammonia-lyase (2-oxobutanoate-forming), EC 4.3.1.19
   NH4(+) + 2-oxobutanoate <-> L-threonine zwitterion  (intracellular)
   Genes: MetaCyc_GHX8_78_MONOMER